# Sulfur cycle - Nitrospirillum viridazoti
KEGG pathway nao01320
Organism: Nitrospirillum viridazoti (Prokaryotes > Bacteria > Alphaproteobacteria > Nitrospirillum)
The steps and any description are KEGG's general ones. This genome's genes are matched to them by orthology.
Class: Pathway map

Assimilatory sulfate reduction, sulfate => H2S (module M00176, complete in this genome):
(1) Sulfate => Adenylyl sulfate. ATP + Sulfate <=> Diphosphate + Adenylyl sulfate (R00529, EC 2.7.7.4). Catalysed by bifunctional enzyme CysN/CysC: Y958_17670; sulfate adenylyltransferase subunit 2: Y958_17675.
(2) Adenylyl sulfate => 3'-Phosphoadenylyl sulfate. ATP + Adenylyl sulfate <=> ADP + 3'-Phosphoadenylyl sulfate (R00509, EC 2.7.1.25). Catalysed by bifunctional enzyme CysN/CysC: Y958_17670.
(3) 3'-Phosphoadenylyl sulfate => Sulfite. Thioredoxin + 3'-Phosphoadenylyl sulfate <=> Thioredoxin disulfide + Sulfite + Adenosine 3',5'-bisphosphate (R02021, EC 1.8.4.8). Catalysed by phosphoadenosine phosphosulfate reductase: Y958_19965.
(4) Sulfite => Hydrogen sulfide. Hydrogen sulfide + 3 NADP+ + 3 H2O <=> Sulfite + 3 NADPH + 3 H+ (R00858, EC 1.8.1.2). Catalysed by sulfite reductase (NADPH) flavoprotein alpha-component: Y958_22135; sulfite reductase (NADPH) hemoprotein beta-component: Y958_19955.

Further reactions:
  Thiosulfate => Sulfate. Thiosulfate + 5 H2O + 8 Ferricytochrome c <=> 2 Sulfate + 8 Ferrocytochrome c + 10 H+ (R10151). Catalysed by sulfur-oxidizing protein SoxY: Y958_31000.
  Hydrogen sulfide => L-Cysteine. O-Acetyl-L-serine + Hydrogen sulfide <=> L-Cysteine + Acetate (R00897, EC 2.5.1.47). Catalysed by cysteine synthase: cysK (Y958_12970), Y958_19235.

Modules complete in this genome:
  Cysteine biosynthesis, serine => cysteine (M00021)
  Assimilatory sulfate reduction, sulfate => H2S (M00176)
